Metabolic pathways - Candidatus Hydrogenosomobacter endosymbioticus (part 2 of 2)
KEGG pathway hec01100
Organism: Candidatus Hydrogenosomobacter endosymbioticus (Prokaryotes > Bacteria > Alphaproteobacteria > Hydrogenosomobacter)
The steps and any description are KEGG's general ones. This genome's genes are matched to them by orthology.

## Deoxyribonucleotide biosynthesis, ADP/GDP/CDP/UDP => dATP/dGTP/dCTP/dUTP (module M00053, partly present)
8. dUDP <=> dUTP. ATP + dUDP <=> ADP + dUTP (R02331, EC 2.7.4.6). Catalysed by nucleoside-diphosphate kinase: ndk.

## Pyrimidine deoxyribonucleotide biosynthesis, UDP => dTTP (module M00938, partly present)
1. UDP <=> dUDP. Reaction R02018. No gene is listed for this step.
2. dUDP <=> dUTP. Reaction R02331 (ndk), as in step 8 of module M00053.
3. dUTP <=> dUMP. dUTP + H2O <=> dUMP + Diphosphate (R02100, EC 3.6.1.23). Catalysed by dUTP diphosphatase: dut (HYD_4990).
4. dUMP <=> dTMP. Reaction R02101 or R06613. No gene is listed for this step.
5. dTMP <=> dTDP. ATP + dTMP <=> ADP + dTDP (R02094, EC 2.7.4.9). Catalysed by dTMP kinase: tmk (HYD_2220).
6. dTDP <=> dTTP. ATP + dTDP <=> ADP + dTTP (R02093, EC 2.7.4.6). Catalysed by nucleoside-diphosphate kinase: ndk.

## CMP-KDO biosynthesis, ribulose-5P => CMP-KDO (module M00063, partly present)
1. D-Ribulose 5-phosphate <=> D-Arabinose 5-phosphate. D-Arabinose 5-phosphate <=> D-Ribulose 5-phosphate (R01530, EC 5.3.1.13). Catalysed by arabinose-5-phosphate isomerase: HYD_5240.
2. D-Arabinose 5-phosphate <=> 3-Deoxy-D-manno-octulosonate 8-phosphate. 3-Deoxy-D-manno-octulosonate 8-phosphate + Orthophosphate <=> Phosphoenolpyruvate + D-Arabinose 5-phosphate + H2O (R03254, EC 2.5.1.55). Catalysed by 2-dehydro-3-deoxyphosphooctonate aldolase (KDO 8-P synthase): kdsA (HYD_5080).
3. 3-Deoxy-D-manno-octulosonate 8-phosphate <=> 3-Deoxy-D-manno-octulosonate. Reaction R03350. No gene is listed for this step.
4. 3-Deoxy-D-manno-octulosonate <=> CMP-3-deoxy-D-manno-octulosonate. CTP + 3-Deoxy-D-manno-octulosonate <=> Diphosphate + CMP-3-deoxy-D-manno-octulosonate (R03351, EC 2.7.7.38). Catalysed by 3-deoxy-manno-octulosonate cytidylyltransferase (CMP-KDO synthetase): kdsB (HYD_4650).

## Thiamine biosynthesis, archaea, AIR (+ NAD+) => TMP/TPP (module M00896, partly present)
1. Glycine + NAD+ <=> ADP-5-ethyl-4-methylthiazole-2-carboxylate. Reaction R12026. No gene is listed for this step.
2. ADP-5-ethyl-4-methylthiazole-2-carboxylate <=> 2-(2-Carboxy-4-methylthiazol-5-yl)ethyl phosphate. Reaction R10711. No gene is listed for this step.
3. New starting compound: Aminoimidazole ribotide <=> 4-Amino-2-methyl-5-(phosphooxymethyl)pyrimidine. Reaction R03472. No gene is listed for this step.
4. 4-Amino-2-methyl-5-(phosphooxymethyl)pyrimidine <=> 4-Amino-5-hydroxymethyl-2-methylpyrimidine diphosphate. Reaction R04509 (thiD), as in step 3 of module M00899.
5. 4-Amino-5-hydroxymethyl-2-methylpyrimidine diphosphate + 2-(2-Carboxy-4-methylthiazol-5-yl)ethyl phosphate <=> Thiamin monophosphate. 4-Amino-5-hydroxymethyl-2-methylpyrimidine diphosphate + 2-(2-Carboxy-4-methylthiazol-5-yl)ethyl phosphate <=> Thiamin monophosphate + Diphosphate + CO2 (R10712, EC 2.5.1.3). Catalysed by thiamine-phosphate pyrophosphorylase: thiE.
6. Thiamin monophosphate <=> Thiamin diphosphate. ATP + Thiamin monophosphate <=> ADP + Thiamin diphosphate (R00617, EC 2.7.4.16). Catalysed by thiamine-monophosphate kinase: thiL (HYD_3790).

## Adenine ribonucleotide biosynthesis, IMP => ADP,ATP (module M00049, partly present)
1. IMP <=> N6-(1,2-Dicarboxyethyl)-AMP. Reaction R01135. No gene is listed for this step.
2. N6-(1,2-Dicarboxyethyl)-AMP <=> AMP. Reaction R01083. No gene is listed for this step.
3. AMP <=> ADP. ATP + AMP <=> 2 ADP (R00127, EC 2.7.4.3). Catalysed by adenylate kinase: adk (HYD_1360).
4. ADP <=> ATP. ATP + NDP <=> ADP + Nucleoside triphosphate (R00331, EC 2.7.4.6). Catalysed by nucleoside-diphosphate kinase: ndk.

## Guanine ribonucleotide biosynthesis, IMP => GDP,GTP (module M00050, partly present)
1. IMP <=> Xanthosine 5'-phosphate. Reaction R01130. No gene is listed for this step.
2. Xanthosine 5'-phosphate <=> GMP. Reaction R01230 or R01231. No gene is listed for this step.
3. GMP <=> GDP. ATP + GMP <=> ADP + GDP (R00332, EC 2.7.4.8). Catalysed by guanylate kinase: gmk (HYD_6450).
4. GDP <=> GTP. ATP + GDP <=> ADP + GTP (R00330, EC 2.7.4.6). Catalysed by nucleoside-diphosphate kinase: ndk.

## Phosphatidylethanolamine (PE) biosynthesis, PA => PS => PE (module M00093, partly present)
1. Phosphatidate <=> CDP-diacylglycerol. Reaction R01799. No gene is listed for this step.
2. CDP-diacylglycerol <=> Phosphatidylserine. CDP-diacylglycerol + L-Serine <=> CMP + Phosphatidylserine (R01800, EC 2.7.8.8). Catalysed by CDP-diacylglycerol---serine O-phosphatidyltransferase: HYD_1780.
3. Phosphatidylserine <=> Phosphatidylethanolamine. Phosphatidylserine <=> Phosphatidylethanolamine + CO2 (R02055, EC 4.1.1.65). Catalysed by phosphatidylserine decarboxylase: psd (HYD_2680).

## CDP-Abe biosynthesis, Glc-1P => CDP-Abe (module M01030, partly present)
1. D-Glucose 1-phosphate <=> CDP-glucose. CTP + D-Glucose 1-phosphate <=> Diphosphate + CDP-glucose (R00956, EC 2.7.7.33). Catalysed by glucose-1-phosphate cytidylyltransferase: ddhA (HYD_3540).
2. CDP-glucose <=> CDP-4-dehydro-6-deoxy-D-glucose. CDP-glucose <=> CDP-4-dehydro-6-deoxy-D-glucose + H2O (R02426, EC 4.2.1.45). Catalysed by CDP-glucose 4,6-dehydratase: HYD_3530.
3. CDP-4-dehydro-6-deoxy-D-glucose <=> CDP-4-dehydro-3,6-dideoxy-D-glucose. Reaction R03391 or R03392. No gene is listed for this step.
4. CDP-4-dehydro-3,6-dideoxy-D-glucose <=> CDP-abequose. Reaction R08711. No gene is listed for this step.

## Further reactions
D-Glyceraldehyde 3-phosphate <=> Glycerone phosphate (R01015, EC 5.3.1.1). Catalysed by triosephosphate isomerase (TIM): tpiA (HYD_6660).
5'-Methylthioadenosine <=> S-Methyl-5-thio-D-ribose 1-phosphate. 5'-Methylthioadenosine + Orthophosphate <=> Adenine + S-Methyl-5-thio-D-ribose 1-phosphate (R01402, EC 2.4.2.28). Catalysed by purine-nucleoside/S-methyl-5'-thioadenosine phosphorylase / adenosine deaminase: HYD_1380.
1-(5-Phospho-D-ribosyl)-5-amino-4-imidazolecarboxylate <=> 1-(5'-Phosphoribosyl)-5-amino-4-(N-succinocarboxamide)-imidazole. ATP + 1-(5-Phospho-D-ribosyl)-5-amino-4-imidazolecarboxylate + L-Aspartate <=> ADP + Orthophosphate + 1-(5'-Phosphoribosyl)-5-amino-4-(N-succinocarboxamide)-imidazole (R04591, EC 6.3.2.6). Catalysed by phosphoribosylaminoimidazole-succinocarboxamide synthase: purC (HYD_5170).
L-Glutamate <=> L-Glutamyl-tRNA(Glu). tRNA(Glu) + L-Glutamate + ATP <=> L-Glutamyl-tRNA(Glu) + Diphosphate + AMP (R05578, EC 6.1.1.17). Catalysed by glutamyl-tRNA synthetase: gltX2_1 (HYD_4170), gltX2_2 (HYD_6320).
2-Phosphoglycolate <=> Glycolate. 2-Phosphoglycolate + H2O <=> Glycolate + Orthophosphate (R01334, EC 3.1.3.18). Catalysed by phosphoglycolate phosphatase: HYD_5970.
Glycine <=> Ammonia. Glycine + Tetrahydrofolate + NAD+ <=> 5,10-Methylenetetrahydrofolate + Ammonia + CO2 + NADH + H+ (R01221, EC 1.4.1.27). Catalysed by dihydrolipoyl dehydrogenase: HYD_6410.
Guanosine <=> alpha-D-Ribose 1-phosphate. Guanosine + Orthophosphate <=> Guanine + alpha-D-Ribose 1-phosphate (R02147, EC 2.4.2.1). Catalysed by purine-nucleoside/S-methyl-5'-thioadenosine phosphorylase / adenosine deaminase: HYD_1380.
Enzyme N6-(dihydrolipoyl)lysine <=> Enzyme N6-(lipoyl)lysine. Enzyme N6-(dihydrolipoyl)lysine + NAD+ <=> Enzyme N6-(lipoyl)lysine + NADH + H+ (R07618, EC 1.8.1.4). Catalysed by dihydrolipoyl dehydrogenase: HYD_6410.
D-Mannose 6-phosphate <=> D-Mannose 1-phosphate (R01818, EC 5.4.2.8). Catalysed by phosphomannomutase: HYD_0200.
N-(L-Arginino)succinate <=> L-Arginine + Fumarate. N-(L-Arginino)succinate <=> Fumarate + L-Arginine (R01086, EC 4.3.2.1). Catalysed by argininosuccinate lyase: argH (HYD_6960).
Anthraniloyl-CoA <=> 2-Methylquinolin-4-ol. Anthraniloyl-CoA + 2 Malonyl-CoA <=> 2-Methylquinolin-4-ol + 3 CO2 + 3 CoA (R12049, EC 2.3.1.-). Catalysed by acyl carrier protein: acpP (HYD_2190).
Shikimate <=> Shikimate 3-phosphate. ATP + Shikimate <=> ADP + Shikimate 3-phosphate (R02412, EC 2.7.1.71). Catalysed by shikimate kinase: aroK (HYD_0250).
2-Oxo-3-hydroxy-4-phosphobutanoate <=> O-Phospho-4-hydroxy-L-threonine. O-Phospho-4-hydroxy-L-threonine + 2-Oxoglutarate <=> 2-Oxo-3-hydroxy-4-phosphobutanoate + L-Glutamate (R05085, EC 2.6.1.52). Catalysed by phosphoserine aminotransferase: HYD_3000.
Adenosine <=> Inosine. Adenosine + H2O <=> Inosine + Ammonia (R01560, EC 3.5.4.4). Catalysed by purine-nucleoside/S-methyl-5'-thioadenosine phosphorylase / adenosine deaminase: HYD_1380.
Inosine <=> Hypoxanthine. Inosine + Orthophosphate <=> Hypoxanthine + alpha-D-Ribose 1-phosphate (R01863, EC 2.4.2.1). Catalysed by purine-nucleoside/S-methyl-5'-thioadenosine phosphorylase / adenosine deaminase: HYD_1380.
(R)-Pantoate + beta-Alanine <=> Pantothenate. ATP + (R)-Pantoate + beta-Alanine <=> AMP + Diphosphate + Pantothenate (R02473, EC 6.3.2.1). Catalysed by pantoate--beta-alanine ligase: HYD_4970.
UDP-N-acetyl-alpha-D-glucosamine <=> UDP-N-acetyl-2-amino-2-deoxy-D-glucuronate. UDP-N-acetyl-alpha-D-glucosamine + 2 NAD+ + H2O <=> UDP-N-acetyl-2-amino-2-deoxy-D-glucuronate + 2 NADH + 2 H+ (R00421, EC 1.1.1.136). Catalysed by UDP-N-acetyl-D-glucosamine dehydrogenase: HYD_5840.
UDP-2-acetamido-2-deoxy-alpha-D-ribo-hex-3-uluronate <=> UDP-2-acetamido-3-amino-2,3-dideoxy-alpha-D-glucuronate. UDP-2-acetamido-2-deoxy-alpha-D-ribo-hex-3-uluronate + L-Glutamate <=> UDP-2-acetamido-3-amino-2,3-dideoxy-alpha-D-glucuronate + 2-Oxoglutarate (R10141, EC 2.6.1.98). Catalysed by UDP-2-acetamido-2-deoxy-ribo-hexuluronate aminotransferase: HYD_2740.
1D-myo-Inositol 3-phosphate <=> myo-Inositol. 1D-myo-Inositol 3-phosphate + H2O <=> myo-Inositol + Orthophosphate (R01187, EC 3.1.3.25). Catalysed by myo-inositol-1(or 4)-monophosphatase: HYD_5590.
Dihydrolipoylprotein <=> Lipoylprotein. Dihydrolipoylprotein + NAD+ <=> Lipoylprotein + NADH + H+ (R03815, EC 1.8.1.4). Catalysed by dihydrolipoyl dehydrogenase: HYD_6410.
1-Acyl-sn-glycerol 3-phosphate <=> Phosphatidate. Phosphatidate + CoA <=> 1-Acyl-sn-glycerol 3-phosphate + Acyl-CoA (R02241, EC 2.3.1.51). Catalysed by 1-acyl-sn-glycerol-3-phosphate acyltransferase: HYD_5600.
3-Phosphonooxypyruvate <=> O-Phospho-L-serine. O-Phospho-L-serine + 2-Oxoglutarate <=> 3-Phosphonooxypyruvate + L-Glutamate (R04173, EC 2.6.1.52). Catalysed by phosphoserine aminotransferase: HYD_3000.
D-Ribose 5-phosphate <=> 5-Phospho-alpha-D-ribose 1-diphosphate. ATP + D-Ribose 5-phosphate <=> AMP + 5-Phospho-alpha-D-ribose 1-diphosphate (R01049, EC 2.7.6.1). Catalysed by ribose-phosphate pyrophosphokinase: HYD_0180.
2-Oxoadipate <=> Glutaryl-CoA. 2-Oxoadipate + CoA + NAD+ <=> Glutaryl-CoA + CO2 + NADH + H+ (R01933, EC 1.2.1.-). Catalysed by dihydrolipoyl dehydrogenase: HYD_6410.
Malonyl-[acyl-carrier protein] + Hexadecanoyl-[acp] <=> 3-Oxostearoyl-[acp]. Hexadecanoyl-[acp] + Malonyl-[acyl-carrier protein] <=> 3-Oxostearoyl-[acp] + Acyl-carrier protein + CO2 (R07762, EC 2.3.1.179). Catalysed by 3-oxoacyl-[acyl-carrier-protein] synthase II: HYD_2200.
3-Oxostearoyl-[acp] <=> (3R)-3-Hydroxyoctadecanoyl-[acyl-carrier protein]. 3-Oxostearoyl-[acp] + NADPH + H+ <=> (3R)-3-Hydroxyoctadecanoyl-[acyl-carrier protein] + NADP+ (R07763, EC 1.1.1.100). Catalysed by 3-oxoacyl-[acyl-carrier protein] reductase: fabG.
(3R)-3-Hydroxyoctadecanoyl-[acyl-carrier protein] <=> (2E)-Octadecenoyl-[acp]. (3R)-3-Hydroxyoctadecanoyl-[acyl-carrier protein] <=> (2E)-Octadecenoyl-[acp] + H2O (R07764, EC 2.3.1.-, 4.2.1.-). Catalysed by 3-hydroxyacyl-[acyl-carrier-protein] dehydratase: fabZ.
(2E)-Octadecenoyl-[acp] <=> Octadecanoyl-[acyl-carrier protein]. (2E)-Octadecenoyl-[acp] + NADH + H+ <=> Octadecanoyl-[acyl-carrier protein] + NAD+ (R07765, EC 1.3.1.9). Catalysed by enoyl-[acyl-carrier protein] reductase I: fabI1; enoyl-[acyl-carrier protein] reductase II: HYD_0310.
CoA <=> Acyl-carrier protein. CoA + Apo-[acyl-carrier protein] <=> Adenosine 3',5'-bisphosphate + Acyl-carrier protein (R01625, EC 2.7.8.7). Catalysed by holo-[acyl-carrier protein] synthase: acpS (HYD_0590).
alpha-D-Ribose 1,2-cyclic phosphate 5-phosphate <=> D-Ribose 1,5-bisphosphate. alpha-D-Ribose 1,2-cyclic phosphate 5-phosphate + H2O <=> D-Ribose 1,5-bisphosphate (R10205, EC 3.1.4.55). Catalysed by phosphoribosyl 1,2-cyclic phosphate phosphodiesterase: HYD_2770.
Pyruvate <=> Acetyl-CoA. Pyruvate + CoA + NAD+ <=> Acetyl-CoA + CO2 + NADH + H+ (R00209, EC 1.2.1.104). Catalysed by pyruvate dehydrogenase E1 component subunit alpha: pdhA (HYD_0570); pyruvate dehydrogenase E1 component subunit beta: HYD_6000; dihydrolipoyl dehydrogenase: HYD_6410; pyruvate dehydrogenase E2 component (dihydrolipoyllysine-residue acetyltransferase): pdhC (HYD_4500).
D-Alanine <=> D-Alanyl-D-alanine. ATP + 2 D-Alanine <=> ADP + Orthophosphate + D-Alanyl-D-alanine (R01150, EC 6.3.2.4). Catalysed by D-alanine-D-alanine ligase: ddl (HYD_3380).
L-Cysteine + [Enzyme]-cysteine <=> [Enzyme]-S-sulfanylcysteine. [Enzyme]-cysteine + L-Cysteine <=> [Enzyme]-S-sulfanylcysteine + L-Alanine (R07460, EC 2.8.1.7). Catalysed by cysteine desulfurase: iscS (HYD_6390).
2-Oxoglutarate <=> Succinyl-CoA. 2-Oxoglutarate + CoA + NAD+ <=> Succinyl-CoA + CO2 + NADH + H+ (R08549, EC 1.2.1.105). Catalysed by dihydrolipoyl dehydrogenase: HYD_6410.
GTP <=> dGTP. GTP + Formate <=> dGTP + CO2 + H2O (R11633, EC 1.1.98.6). Catalysed by ribonucleoside-triphosphate reductase (formate): nrdD (HYD_1850).
AMP <=> Adenine. AMP + H2O <=> Adenine + D-Ribose 5-phosphate (R00182, EC 3.2.2.4). Catalysed by AMP nucleosidase: amn (HYD_7020).
Adenosine <=> Adenine. Adenosine + Orthophosphate <=> Adenine + alpha-D-Ribose 1-phosphate (R01561, EC 2.4.2.1). Catalysed by purine-nucleoside/S-methyl-5'-thioadenosine phosphorylase / adenosine deaminase: HYD_1380.
dADP <=> dAMP. ATP + dAMP <=> ADP + dADP (R01547, EC 2.7.4.3). Catalysed by adenylate kinase: adk.
ATP <=> dATP. ATP + Formate <=> dATP + CO2 + H2O (R11634, EC 1.1.98.6). Catalysed by ribonucleoside-triphosphate reductase (formate): nrdD.
Dimethylallyl diphosphate <=> tRNA containing 6-isopentenyladenosine. Dimethylallyl diphosphate + tRNA adenine <=> Diphosphate + tRNA containing 6-isopentenyladenosine (R01122, EC 2.5.1.75). Catalysed by tRNA dimethylallyltransferase: miaA (HYD_0950).
CTP <=> CMP. CTP + H2O <=> CMP + Diphosphate (R00515, EC 3.6.1.-). Catalysed by nucleoside triphosphate pyrophosphatase: HYD_3390.
dUDP <=> dUMP. ATP + dUMP <=> ADP + dUDP (R02098, EC 2.7.4.9). Catalysed by dTMP kinase: tmk.
dUTP <=> UTP. UTP + Formate <=> dUTP + CO2 + H2O (R11635, EC 1.1.98.6). Catalysed by ribonucleoside-triphosphate reductase (formate): nrdD.
CTP <=> dCTP. CTP + Formate <=> dCTP + CO2 + H2O (R11636, EC 1.1.98.6). Catalysed by ribonucleoside-triphosphate reductase (formate): nrdD.
Chitobiose <=> N-Acetyl-D-glucosamine. Chitobiose + H2O <=> 2 N-Acetyl-D-glucosamine (R00022, EC 3.2.1.52). Catalysed by beta-N-acetylhexosaminidase: HYD_0170.
UMP <=> UTP. UTP + H2O <=> UMP + Diphosphate (R00662, EC 3.6.1.-). Catalysed by nucleoside triphosphate pyrophosphatase: HYD_3390.
Thiamin diphosphate <=> Thiamin triphosphate. Thiamin diphosphate + ADP <=> Thiamin triphosphate + AMP (R11319, EC 2.7.4.3). Catalysed by adenylate kinase: adk.
Inositol 1-phosphate <=> myo-Inositol. Inositol 1-phosphate + H2O <=> myo-Inositol + Orthophosphate (R01185, EC 3.1.3.25). Catalysed by myo-inositol-1(or 4)-monophosphatase: HYD_5590.
meso-2,6-Diaminoheptanedioate <=> UDP-N-acetylmuramoyl-L-alanyl-gamma-D-glutamyl-meso-2,6-diaminopimelate. ATP + UDP-N-acetylmuramoyl-L-alanyl-D-glutamate + meso-2,6-Diaminoheptanedioate <=> ADP + Orthophosphate + UDP-N-acetylmuramoyl-L-alanyl-gamma-D-glutamyl-meso-2,6-diaminopimelate (R02788, EC 6.3.2.13). Catalysed by UDP-N-acetylmuramoyl-L-alanyl-D-glutamate--2,6-diaminopimelate ligase: HYD_2060.
UDP-N-acetylmuramoyl-L-alanyl-gamma-D-glutamyl-meso-2,6-diaminopimelate <=> UDP-N-acetylmuramoyl-L-alanyl-D-glutamyl-6-carboxy-L-lysyl-D-alanyl-D-alanine. ATP + UDP-N-acetylmuramoyl-L-alanyl-gamma-D-glutamyl-meso-2,6-diaminopimelate + D-Alanyl-D-alanine <=> ADP + Orthophosphate + UDP-N-acetylmuramoyl-L-alanyl-D-glutamyl-6-carboxy-L-lysyl-D-alanyl-D-alanine (R04617, EC 6.3.2.10). Catalysed by UDP-N-acetylmuramoyl-tripeptide--D-alanyl-D-alanine ligase: murF (HYD_4440).
UDP-N-acetylmuramoyl-L-alanyl-D-glutamyl-6-carboxy-L-lysyl-D-alanyl-D-alanine <=> Undecaprenyl-diphospho-N-acetylmuramoyl-L-alanyl-D-glutamyl-meso-2,6-diaminopimeloyl-D-alanyl-D-alanine. UDP-N-acetylmuramoyl-L-alanyl-D-glutamyl-6-carboxy-L-lysyl-D-alanyl-D-alanine + di-trans,poly-cis-Undecaprenyl phosphate <=> UMP + Undecaprenyl-diphospho-N-acetylmuramoyl-L-alanyl-D-glutamyl-meso-2,6-diaminopimeloyl-D-alanyl-D-alanine (R05630, EC 2.7.8.13). Catalysed by phospho-N-acetylmuramoyl-pentapeptide-transferase: mraY (HYD_4270).
Undecaprenyl-diphospho-N-acetylmuramoyl-L-alanyl-D-glutamyl-meso-2,6-diaminopimeloyl-D-alanyl-D-alanine <=> Undecaprenyl-diphospho-N-acetylmuramoyl-(N-acetylglucosamine)-L-alanyl-D-glutamyl-meso-2,6-diaminopimeloyl-D-alanyl-D-alanine. Undecaprenyl-diphospho-N-acetylmuramoyl-L-alanyl-D-glutamyl-meso-2,6-diaminopimeloyl-D-alanyl-D-alanine + UDP-N-acetyl-alpha-D-glucosamine <=> Undecaprenyl-diphospho-N-acetylmuramoyl-(N-acetylglucosamine)-L-alanyl-D-glutamyl-meso-2,6-diaminopimeloyl-D-alanyl-D-alanine + UDP (R05032, EC 2.4.1.227). Catalysed by UDP-N-acetylglucosamine--N-acetylmuramyl-(pentapeptide) pyrophosphoryl-undecaprenol N-acetylglucosamine transferase: HYD_4790.
NAD+ <=> NADP+. NADPH + NAD+ + H+ <=> NADP+ + NADH + H+ (R13176, EC 7.1.1.1). Catalysed by proton-translocating NAD(P)+ transhydrogenase subunit alpha: HYD_1420, pntA (HYD_1430); proton-translocating NAD(P)+ transhydrogenase subunit beta: pntB (HYD_1410).
dGDP <=> dGMP. ATP + dGMP <=> ADP + dGDP (R02090, EC 2.7.4.8). Catalysed by guanylate kinase: gmk.
L-Alanine <=> D-Alanine (R00401, EC 5.1.1.1). Catalysed by alanine racemase: dadB (HYD_5360).
Thymidine <=> dTMP. ATP + Thymidine <=> ADP + dTMP (R01567, EC 2.7.1.21). Catalysed by thymidine kinase: tdk_1 (HYD_1020), tdk_2 (HYD_4330).
dTTP <=> dTMP. dTTP + H2O <=> dTMP + Diphosphate (R11323, EC 3.6.1.-). Catalysed by nucleoside triphosphate pyrophosphatase: HYD_3390.
Biotin <=> Biotinyl-5'-AMP. ATP + Biotin <=> Diphosphate + Biotinyl-5'-AMP (R01074, EC 6.3.4.15). Catalysed by BirA family transcriptional regulator, biotin operon repressor / biotin---[acetyl-CoA-carboxylase] ligase: HYD_5830.
Biotinyl-5'-AMP <=> Holo-[carboxylase]. Biotinyl-5'-AMP + Apo-[carboxylase] <=> AMP + Holo-[carboxylase] (R05145, EC 6.3.4.15). Catalysed by BirA family transcriptional regulator, biotin operon repressor / biotin---[acetyl-CoA-carboxylase] ligase: HYD_5830.
Maltose <=> alpha-Maltose 1-phosphate. ATP + Maltose <=> ADP + alpha-Maltose 1-phosphate (R09945, EC 2.7.1.175). Catalysed by maltokinase: HYD_0700.
myo-Inositol 4-phosphate <=> myo-Inositol. myo-Inositol 4-phosphate + H2O <=> myo-Inositol + Orthophosphate (R01186, EC 3.1.3.25). Catalysed by myo-inositol-1(or 4)-monophosphatase: HYD_5590.
sn-Glycerol 3-phosphate <=> Glycerone phosphate. sn-Glycerol 3-phosphate + NAD+ <=> Glycerone phosphate + NADH + H+ (R00842, EC 1.1.1.94). Catalysed by glycerol-3-phosphate dehydrogenase (NAD(P)+): gpsA (HYD_2250).
sn-Glycerol 3-phosphate <=> Glycerone phosphate. sn-Glycerol 3-phosphate + NADP+ <=> Glycerone phosphate + NADPH + H+ (R00844, EC 1.1.1.94). Catalysed by glycerol-3-phosphate dehydrogenase (NAD(P)+): gpsA.
sn-Glycerol 3-phosphate <=> 1-Acyl-sn-glycerol 3-phosphate. Acyl phosphate + sn-Glycerol 3-phosphate <=> 1-Acyl-sn-glycerol 3-phosphate + Orthophosphate (R12241, EC 2.3.1.275). Catalysed by acyl phosphate:glycerol-3-phosphate acyltransferase: plsY (HYD_7000).
CDP-diacylglycerol + Phosphatidylglycerol <=> Cardiolipin. Phosphatidylglycerol + CDP-diacylglycerol <=> Cardiolipin + CMP (R02030, EC 2.7.8.41). Catalysed by cardiolipin synthase (CMP-forming): HYD_6490.
D-Glucose 6-phosphate <=> D-Fructose 6-phosphate (R00771, EC 5.3.1.9). Catalysed by glucose-6-phosphate isomerase: pgi.
Cys-Gly <=> Glycine + L-Cysteine. Cys-Gly + H2O <=> L-Cysteine + Glycine (R00899, EC 3.4.11.1). Catalysed by leucyl aminopeptidase: pepA (HYD_5930).
Glutathione <=> R-S-Glutathione. RX + Glutathione <=> Halide + R-S-Glutathione (R03522, EC 2.5.1.18). Catalysed by glutathione S-transferase: Gst (HYD_4130).
R-S-Cysteinylglycine <=> S-Substituted L-cysteine. R-S-Cysteinylglycine + H2O <=> S-Substituted L-cysteine + Glycine (R04951, EC 3.4.11.1). Catalysed by leucyl aminopeptidase: pepA.
ITP <=> IDP. ATP + IDP <=> ADP + ITP (R00722, EC 2.7.4.6). Catalysed by nucleoside-diphosphate kinase: ndk.
Acyl-[acyl-carrier protein] <=> trans-2,3-Dehydroacyl-[acyl-carrier protein]. Acyl-[acyl-carrier protein] + NADP+ <=> trans-2,3-Dehydroacyl-[acyl-carrier protein] + NADPH + H+ (R01404, EC 1.3.1.10). Catalysed by enoyl-[acyl-carrier protein] reductase I: fabI1.
Deoxyuridine <=> dUMP. ATP + Deoxyuridine <=> ADP + dUMP (R02099, EC 2.7.1.21). Catalysed by thymidine kinase: tdk_1, tdk_2.
beta-D-Fructose 6-phosphate <=> alpha-D-Glucose 6-phosphate. alpha-D-Glucose 6-phosphate <=> beta-D-Fructose 6-phosphate (R02740, EC 5.3.1.9). Catalysed by glucose-6-phosphate isomerase: pgi.
3-Oxoacyl-[acyl-carrier protein] <=> (3R)-3-Hydroxyacyl-[acyl-carrier protein]. (3R)-3-Hydroxyacyl-[acyl-carrier protein] + NADP+ <=> 3-Oxoacyl-[acyl-carrier protein] + NADPH + H+ (R02767, EC 1.1.1.100). Catalysed by 3-oxoacyl-[acyl-carrier protein] reductase: fabG.
(3R)-3-Hydroxyacyl-[acyl-carrier protein] <=> trans-2,3-Dehydroacyl-[acyl-carrier protein]. (3R)-3-Hydroxyacyl-[acyl-carrier protein] <=> trans-2,3-Dehydroacyl-[acyl-carrier protein] + H2O (R10208, EC 4.2.1.59). Catalysed by 3-hydroxyacyl-[acyl-carrier-protein] dehydratase: fabZ.
UDP-N-acetylmuramoyl-L-alanine <=> UDP-N-acetylmuramoyl-L-alanyl-D-glutamate. ATP + UDP-N-acetylmuramoyl-L-alanine + D-Glutamate <=> ADP + Orthophosphate + UDP-N-acetylmuramoyl-L-alanyl-D-glutamate (R02783, EC 6.3.2.9). Catalysed by UDP-N-acetylmuramoylalanine--D-glutamate ligase: murD (HYD_4960).
UDP-N-acetylmuramoyl-L-alanyl-gamma-D-glutamyl-L-lysine <=> UDPMurNAc(oyl-L-Ala-D-gamma-Glu-L-Lys-D-Ala-D-Ala). ATP + UDP-N-acetylmuramoyl-L-alanyl-gamma-D-glutamyl-L-lysine + D-Alanyl-D-alanine <=> ADP + Orthophosphate + UDPMurNAc(oyl-L-Ala-D-gamma-Glu-L-Lys-D-Ala-D-Ala) (R04573, EC 6.3.2.10). Catalysed by UDP-N-acetylmuramoyl-tripeptide--D-alanyl-D-alanine ligase: murF.
UDPMurNAc(oyl-L-Ala-D-gamma-Glu-L-Lys-D-Ala-D-Ala) <=> MurAc(oyl-L-Ala-D-gamma-Glu-L-Lys-D-Ala-D-Ala)-diphospho-undecaprenol. UDPMurNAc(oyl-L-Ala-D-gamma-Glu-L-Lys-D-Ala-D-Ala) + di-trans,poly-cis-Undecaprenyl phosphate <=> UMP + MurAc(oyl-L-Ala-D-gamma-Glu-L-Lys-D-Ala-D-Ala)-diphospho-undecaprenol (R05629, EC 2.7.8.13). Catalysed by phospho-N-acetylmuramoyl-pentapeptide-transferase: mraY.
MurAc(oyl-L-Ala-D-gamma-Glu-L-Lys-D-Ala-D-Ala)-diphospho-undecaprenol <=> Undecaprenyl-diphospho-N-acetylmuramoyl-(N-acetylglucosamine)-L-alanyl-gamma-D-glutamyl-L-lysyl-D-alanyl-D-alanine. MurAc(oyl-L-Ala-D-gamma-Glu-L-Lys-D-Ala-D-Ala)-diphospho-undecaprenol + UDP-N-acetyl-alpha-D-glucosamine <=> Undecaprenyl-diphospho-N-acetylmuramoyl-(N-acetylglucosamine)-L-alanyl-gamma-D-glutamyl-L-lysyl-D-alanyl-D-alanine + UDP (R05662, EC 2.4.1.227). Catalysed by UDP-N-acetylglucosamine--N-acetylmuramyl-(pentapeptide) pyrophosphoryl-undecaprenol N-acetylglucosamine transferase: HYD_4790.
UDP-N-acetylmuramoyl-L-alanine <=> UDP-N-acetylmuramate. ATP + UDP-N-acetylmuramate + L-Alanine <=> ADP + Orthophosphate + UDP-N-acetylmuramoyl-L-alanine (R03193, EC 6.3.2.8). Catalysed by UDP-N-acetylmuramate--alanine ligase: murC (HYD_1120).
D-Allose 6-phosphate <=> D-Allulose 6-phosphate (R09030, EC 5.3.1.6). Catalysed by ribose 5-phosphate isomerase B: HYD_2310.
Glutaminyl-tRNA <=> L-Glutamyl-tRNA(Gln). Glutaminyl-tRNA + L-Glutamate + Orthophosphate + ADP <=> L-Glutamyl-tRNA(Gln) + L-Glutamine + ATP + H2O (R03905, EC 6.3.5.7). Catalysed by aspartyl-tRNA(Asn)/glutamyl-tRNA(Gln) amidotransferase subunit A: gatA (HYD_4410); aspartyl-tRNA(Asn)/glutamyl-tRNA(Gln) amidotransferase subunit B: gatB (HYD_6330); aspartyl-tRNA(Asn)/glutamyl-tRNA(Gln) amidotransferase subunit C: HYD_4420.
L-Selenomethionine <=> Selenomethionyl-tRNA(Met). ATP + L-Selenomethionine + tRNA(Met) <=> AMP + Diphosphate + Selenomethionyl-tRNA(Met) (R04773, EC 6.1.1.10). Catalysed by methionyl-tRNA synthetase: metG (HYD_0080).
H. pylori KDO2-lipid IVA <=> Stearoyl-KDO2-lipid IVA. Octadecanoyl-[acyl-carrier protein] + H. pylori KDO2-lipid IVA <=> Stearoyl-KDO2-lipid IVA + Acyl-carrier protein (R12193, EC 2.3.1.-). Catalysed by Kdo2-lipid IVA lauroyltransferase/acyltransferase: HYD_0070.
Acyl-[acyl-carrier protein] <=> Acyl phosphate. Acyl-[acyl-carrier protein] + Orthophosphate <=> Acyl phosphate + Acyl-carrier protein (R12240, EC 2.3.1.274). Catalysed by phosphate acyltransferase: plsX (HYD_6930).
Acyl-[acyl-carrier protein] + Malonyl-[acyl-carrier protein] <=> 3-Oxoacyl-[acyl-carrier protein] + CO2 + Acyl-carrier protein (R02768, EC 2.3.1.179). Catalysed by 3-oxoacyl-[acyl-carrier-protein] synthase II: HYD_2200.

## Other genes on the map
atpB (HYD_1460): ATP synthase subunit a [K02108]
HYD_1480: hypothetical protein [K02109]
HYD_1490: hypothetical protein [K02109]
HYD_1470: hypothetical protein [K02110]
atpA (HYD_2580): ATP synthase subunit alpha [K02111; EC 7.1.2.2, 7.2.2.1]
atpD (HYD_2560): ATP synthase subunit beta [K02112; EC 7.1.2.2, 7.2.2.1]
HYD_2590: hypothetical protein [K02113]
atpG (HYD_2570): ATP synthase gamma chain [K02115]
HYD_3450: penicillin-binding protein [K03587; EC 3.4.16.4]
HYD_2810: penicillin-binding protein 1A [K05366; EC 2.4.99.28, 3.4.16.4]
HYD_2380: penicillin-binding protein 1C [K05367; EC 2.4.99.28]
HYD_1670: hypothetical protein [K07258; EC 3.4.16.4]
HYD_5660: D-alanyl-D-alanine carboxypeptidase [K07258; EC 3.4.16.4]

## Modules complete in this genome
Pyrimidine ribonucleotide biosynthesis, UMP => UDP/UTP,CDP/CTP (M00052)
PRPP biosynthesis, ribose-5P => PRPP (M00005)
Fatty acid biosynthesis, initiation (M00082)
Fatty acid biosynthesis, elongation (M00083)
Pyruvate oxidation, pyruvate => acetyl-CoA (M00307)
Phosphatidylcholine (PC) biosynthesis, PE => PC (M00091)
Lipoic acid biosynthesis, plants and bacteria, octanoyl-ACP => dihydrolipoyl-E2/H (M00881)
UDP-GlcNAc biosynthesis, prokaryotes, Fru-6P => UDP-GlcNAc (M00909)
Thiamine salvage pathway, HMP/HET => TMP (M00899)
UDP-MurNAc biosynthesis, Fru-6P => UDP-MurNAc (M00995)
